One subsystem of AGORA2 Escherichia coli EC1863, a genome-scale metabolic model of Escherichia coli EC1863, version 2.01: 27 reactions and 28 genes.

1. 1,4-beta-D-Glucan glucohydrolase, EC 3.2.1.21
   cellobiose + H2O → 2 D-glucose  (cytosol)
   Genes: WP_000871478.1
   MetaNetX MNXR6106

2. beta-glucosidase (methyl-alpha-D-glucoside), EC 3.2.1.21
   H2O + alpha-Methyl-D-glucoside ⇌ D-glucose + methanol  (cytosol)
   Genes: WP_000871478.1
   MetaNetX MNXR94312

3. beta-glucosidase, EC 3.2.1.21
   H2O + beta-Methylglucoside ⇌ D-glucose + methanol  (cytosol)
   Genes: WP_000871478.1
   MetaNetX MNXR94313

4. Maltose phosphorylase, EC 2.4.1.8
   Maltose + phosphate ⇌ beta D-Glucose 1-phosphate + D-glucose  (cytosol)
   Genes: ECEC1863_RS17355 and ECEC1863_RS17355
   MetaNetX MNXR93724

5. alpha,alpha-Trehalose:orthophosphate beta-D-glucosyltransferase, EC 2.4.1.64
   phosphate + Trehalose ⇌ beta D-Glucose 1-phosphate + D-glucose  (cytosol)
   Genes: ECEC1863_RS17355 and ECEC1863_RS17355
   MetaNetX MNXR93767

6. Sucrose:sucrose 1F-beta-D-fructosyltransferase
   2 Sucrose ⇌ 1F-beta-D-Fructosylsucrose + D-glucose  (cytosol)
   Genes: ECEC1863_RS20835 or WP_001301736.1

7. beta-glucoside kinase, cellobiose kinase
   ATP + cellobiose → 6-Phospho-beta-D-glucosyl-(1,4)-D-glucose + ADP + H+  (cytosol)
   Genes: ECEC1863_RS19220 or WP_001116562.1
   MetaNetX MNXR26477

8. glycogen synthase (ADPGlc), EC 2.4.1.21
   ADP alpha-D-glucoside(2-) → ADP + Glycogen + H+  (cytosol)
   Genes: ECEC1863_RS06480
   MetaNetX MNXR80378

9. glycogen phosphorylase
   Glycogen + phosphate → D-Glucose 1-phosphate  (cytosol)
   Genes: ECEC1863_RS06550 or (WP_000081903.1 or WP_000993447.1 or ECEC1863_RS06485)
   MetaNetX MNXR93939

10. 3 phospho D glyceroyl phosphate alpha D glucose 1 phosphate 6 phosphotransferase
   3-Phospho-D-glyceroyl phosphate + D-Glucose 1-phosphate → 3-Phospho-D-glycerate + Alpha-D-Glucose 1,6-bisphosphate  (cytosol)
   Genes: ECEC1863_RS03680

11. D Glucose 1 phosphate D glucose 1 phosphate 6 phosphotransferase irreversible
   2 D-Glucose 1-phosphate + H+ → Alpha-D-Glucose 1,6-bisphosphate + D-glucose  (cytosol)
   Genes: WP_001301733.1

12. Maltodextrin phosphorylase (maltopentaose), EC 2.4.1.1
   maltopentaose + phosphate ⇌ D-Glucose 1-phosphate + Maltotetraose  (cytosol)
   Genes: ECEC1863_RS06550
   MetaNetX MNXR83380

13. Maltodextrin phosphorylase (maltohexaose), EC 2.4.1.1
   Maltohexaose + phosphate ⇌ D-Glucose 1-phosphate + maltopentaose  (cytosol)
   Genes: ECEC1863_RS06550
   MetaNetX MNXR39735

14. Maltodextrin phosphorylase (maltoheptaose), EC 2.4.1.1
   maltoheptaose + phosphate ⇌ D-Glucose 1-phosphate + Maltohexaose  (cytosol)
   Genes: ECEC1863_RS06550
   MetaNetX MNXR39736

15. Amylomaltase (maltohexaose), EC 2.4.1.25
   Maltose + Maltohexaose → D-glucose + maltoheptaose  (cytosol)
   Genes: ECEC1863_RS06555
   MetaNetX MNXR94166

16. Amylomaltase (maltopentaose), EC 2.4.1.25
   Maltose + maltopentaose → D-glucose + Maltohexaose  (cytosol)
   Genes: ECEC1863_RS06555
   MetaNetX MNXR94165

17. Amylomaltase (maltotetraose), EC 2.4.1.25
   Maltose + Maltotetraose → D-glucose + maltopentaose  (cytosol)
   Genes: ECEC1863_RS06555
   MetaNetX MNXR94164

18. maltose-6-phosphate hydrolase, EC 3.2.1.122
   H2O + Maltose 6-phosphate → D-Glucose 6-phosphate + D-glucose  (cytosol)
   Genes: ECEC1863_RS04775
   MetaNetX MNXR93691

19. alpha,alpha-trehalose-phosphate synthase (UDP-forming), EC 2.4.1.15
   D-Glucose 6-phosphate + UDPglucose → H+ + alpha,alpha-Trehalose 6-phosphate + UDP  (cytosol)
   Genes: ECEC1863_RS14685
   MetaNetX MNXR69996

20. trehalose-6-phosphate hydrolase, EC 3.2.1.93
   H2O + alpha,alpha-Trehalose 6-phosphate → D-Glucose 6-phosphate + D-glucose  (cytosol)
   Genes: ECEC1863_RS01985
   MetaNetX MNXR93690

21. trehalose-phosphatase, EC 3.1.3.12
   H2O + alpha,alpha-Trehalose 6-phosphate → phosphate + Trehalose  (cytosol)
   Genes: ECEC1863_RS14680
   MetaNetX MNXR5121

22. maltose trehalose isomerase, EC 5.4.99.16
   Trehalose ⇌ Maltose  (cytosol)
   Genes: WP_000064252.1 or ECEC1863_RS08830
   MetaNetX MNXR3648

23. Amylomaltase (maltotriose), EC 2.4.1.25
   Maltose + maltotriose → D-glucose + Maltotetraose  (cytosol)
   Genes: ECEC1863_RS06555
   MetaNetX MNXR94163

24. Alpha-Glucosidase, EC 3.2.1.20
   H2O + Maltose → 2 D-glucose  (cytosol)
   Genes: (WP_000695517.1 or WP_000380861.1) or ECEC1863_RS23575
   KEGG R00028; MetaNetX MNXR101350

25. maltose O-acetyltransferase, EC 2.3.1.79
   Acetyl-CoA + Maltose ⇌ Acetyl-maltose + CoA  (cytosol)
   Genes: ECEC1863_RS23280 or WP_000102553.1
   MetaNetX MNXR3392

26. Alpha, Alpha-Trehalase, EC 3.2.1.28
   H2O + Trehalose → 2 D-glucose  (cytosol)
   Genes: WP_000934216.1 or ECEC1863_RS05875
   KEGG R06103; MetaNetX MNXR95163

27. UDPglucose Pyrophosphohydrolase, EC 3.6.1.45, 3.6.1.8, 3.6.1.9
   H2O + UDPglucose → D-Glucose 1-phosphate + 2 H+ + UMP  (cytosol)
   Genes: ECEC1863_RS23175
   KEGG R00287; MetaNetX MNXR105070

Genes: ECEC1863_RS06555, WP_000871478.1, ECEC1863_RS19220, WP_001116562.1, ECEC1863_RS03680, WP_001301733.1, ECEC1863_RS06550, WP_000081903.1, WP_000993447.1, ECEC1863_RS06485, ECEC1863_RS06480, WP_000695517.1, WP_000380861.1, ECEC1863_RS23575, ECEC1863_RS04775, ECEC1863_RS23280, WP_000102553.1, ECEC1863_RS17355, WP_000064252.1, ECEC1863_RS08830, ECEC1863_RS20835, WP_001301736.1, ECEC1863_RS01985, ECEC1863_RS14680, ECEC1863_RS14685, WP_000934216.1, ECEC1863_RS05875, ECEC1863_RS23175

Subsystem: Starch and sucrose metabolism